One subsystem of SRR9275238.asm1 (Gibbons-Lab/2021_microbiome_course_data), a genome-scale metabolic model of an organism or community that the file does not name: 3 reactions and 3 genes.
The model file names no subsystems; reactions are grouped by the subsystem or pathway that their identifiers have in BiGG, VMH, KEGG or MetaCyc, so a group may be only a fragment of its pathway.

- 3-Hydroxypropanal + H+ + Nicotinamide adenine dinucleotide - reduced <=> 1,3-Propanediol + Nicotinamide adenine dinucleotide in the cytosol. 1,3-propanediol dehydrogenase (EC 1.1.1.202), encoded by k141_5_1. Rhea 23188, 23189; KEGG R03119; MetaNetX MNXR94691.
- 2 H+ [periplasm] + Menaquinone 8 [cytosol] + Succinate [cytosol] => Fumarate [cytosol] + 2 H+ [cytosol] + Menaquinol 8 [cytosol]. Fumarate reductase / succinate dehydrogenase (irreversible) (periplasmic, membrane potential dissipating), encoded by k141_60_31. MetaNetX MNXR99638.
- ATP + Phosphate + Pyruvate => AMP + H+ + Phosphoenolpyruvate + Diphosphate in the cytosol. Pyruvate,phosphate dikinase. (EC 2.7.9.1), encoded by k141_0_58. Rhea 10756, 10757; KEGG R00206; MetaNetX MNXR103107.

Subsystem: Central Metabolism